Porphyrin metabolism - Mycobacterium avium subsp. paratuberculosis MAP4
KEGG pathway mao00860
Organism: Mycobacterium avium subsp. paratuberculosis MAP4 (Prokaryotes > Bacteria > Actinomycetota > Mycobacterium)
Projected from a reference pathway through KEGG orthologs, so not all of it need apply to this organism.
Only part of this genome's gene assignments is listed here.
Class: Metabolism > Metabolism of cofactors and vitamins

Porphyrins are a group of chemical compounds with the backbone ring structure consisting of four linked pyrrole units. Metal complexes of porphyrins, as well as those of corrinoids with the one-carbon shorter ring structure, play important biological roles. They include iron-containing heme, magnesium-containing chlorophyll, nickel-containing coenzyme F430 and cobalt-containing cobamide (such as vitamin B12 coenzyme) as shown in this map.

Cobalamin biosynthesis, cobyrinate a,c-diamide => cobalamin (module M00122, complete in this genome):
1. Cob(II)yrinate a,c diamide => Adenosyl cobyrinate a,c diamide. 2 ATP + 2 Cob(II)yrinate a,c diamide + [Reduced NADPH---hemoprotein reductase] <=> 2 Triphosphate + 2 Adenosyl cobyrinate a,c diamide + [Oxidized NADPH---hemoprotein reductase] (R12184, EC 2.5.1.17). Catalysed by cob(I)alamin adenosyltransferase: MAP4_1375; cob(I)alamin adenosyltransferase: MAP4_0887.
2. Adenosyl cobyrinate a,c diamide => Adenosyl cobyrinate hexaamide. Adenosyl cobyrinate a,c diamide + 4 L-Glutamine + 4 ATP + 4 H2O <=> Adenosyl cobyrinate hexaamide + 4 L-Glutamate + 4 Orthophosphate + 4 ADP (R05225, EC 6.3.5.10). Catalysed by adenosylcobyric acid synthase: MAP4_0872.
3. Adenosyl cobyrinate hexaamide => Adenosyl cobinamide. ATP + Adenosyl cobyrinate hexaamide + (R)-1-Aminopropan-2-ol <=> ADP + Orthophosphate + Adenosyl cobinamide (R07302, EC 6.3.1.10). Catalysed by adenosylcobinamide-phosphate synthase: MAP4_1838.
4. Adenosyl cobinamide => Adenosyl cobinamide phosphate. Adenosyl cobinamide + ATP <=> Adenosyl cobinamide phosphate + ADP (R05221, EC 2.7.1.156). Catalysed by adenosylcobinamide kinase / adenosylcobinamide-phosphate guanylyltransferase: MAP4_1881. Alternatively: Adenosyl cobinamide + GTP <=> Adenosyl cobinamide phosphate + GDP (R06558, EC 2.7.1.156). Catalysed by adenosylcobinamide kinase / adenosylcobinamide-phosphate guanylyltransferase: MAP4_1881.
Alternative to steps 3-4: Adenosyl cobyrinate hexaamide => Adenosyl cobinamide phosphate. Adenosyl cobyrinate hexaamide + D-1-Aminopropan-2-ol O-phosphate + ATP <=> Adenosyl cobinamide phosphate + ADP + Orthophosphate (R06529, EC 6.3.1.10). Catalysed by adenosylcobinamide-phosphate synthase: MAP4_1838.
5. Adenosyl cobinamide phosphate => Adenosine-GDP-cobinamide. Adenosyl cobinamide phosphate + GTP <=> Adenosine-GDP-cobinamide + Diphosphate (R05222, EC 2.7.7.62). Catalysed by adenosylcobinamide kinase / adenosylcobinamide-phosphate guanylyltransferase: MAP4_1881.
6. New starting compound: Dimethylbenzimidazole => N1-(5-Phospho-alpha-D-ribosyl)-5,6-dimethylbenzimidazole. Nicotinate D-ribonucleotide + Dimethylbenzimidazole <=> Nicotinate + N1-(5-Phospho-alpha-D-ribosyl)-5,6-dimethylbenzimidazole + H+ (R04148, EC 2.4.2.21). Catalysed by nicotinate-nucleotide--dimethylbenzimidazole phosphoribosyltransferase: MAP4_1880.
7. N1-(5-Phospho-alpha-D-ribosyl)-5,6-dimethylbenzimidazole => alpha-Ribazole. N1-(5-Phospho-alpha-D-ribosyl)-5,6-dimethylbenzimidazole + H2O <=> alpha-Ribazole + Orthophosphate (R04594, EC 3.1.3.73). Catalysed by ribonuclease H / adenosylcobalamin/alpha-ribazole phosphatase: MAP4_1845.
8. Adenosine-GDP-cobinamide + alpha-Ribazole => Cobamide coenzyme. Cobamide coenzyme + GMP <=> Adenosine-GDP-cobinamide + alpha-Ribazole (R05223, EC 2.7.8.26). Catalysed by adenosylcobinamide-GDP ribazoletransferase: MAP4_1879.

Heme biosynthesis, bacteria, glutamyl-tRNA => coproporphyrin III => heme (module M00926, complete in this genome):
1. L-Glutamyl-tRNA(Glu) => (S)-4-Amino-5-oxopentanoate. L-Glutamyl-tRNA(Glu) + NADPH + H+ <=> (S)-4-Amino-5-oxopentanoate + tRNA(Glu) + NADP+ (R04109, EC 1.2.1.70). Catalysed by glutamyl-tRNA reductase: MAP4_4122.
2. (S)-4-Amino-5-oxopentanoate => 5-Aminolevulinate. 5-Aminolevulinate <=> (S)-4-Amino-5-oxopentanoate (R02272, EC 5.4.3.8). Catalysed by glutamate-1-semialdehyde 2,1-aminomutase: MAP4_4142.
3. 5-Aminolevulinate => Porphobilinogen. 2 5-Aminolevulinate <=> Porphobilinogen + 2 H2O (R00036, EC 4.2.1.24). Catalysed by porphobilinogen synthase: MAP4_4125.
4. Porphobilinogen => Hydroxymethylbilane. 4 Porphobilinogen + H2O <=> Hydroxymethylbilane + 4 Ammonia (R00084, EC 2.5.1.61). Catalysed by hydroxymethylbilane synthase: MAP4_4123.
5. Hydroxymethylbilane => Uroporphyrinogen III. Hydroxymethylbilane <=> Uroporphyrinogen III + H2O (R03165, EC 4.2.1.75). Catalysed by uroporphyrinogen-III synthase: MAP4_0064; uroporphyrinogen III methyltransferase / synthase: MAP4_4124.
6. Uroporphyrinogen III => Coproporphyrinogen III. Uroporphyrinogen III <=> Coproporphyrinogen III + 4 CO2 (R03197, EC 4.1.1.37). Catalysed by uroporphyrinogen decarboxylase: MAP4_1013.
7. Coproporphyrinogen III => Coproporphyrin III. Coproporphyrinogen III + 3 Oxygen <=> Coproporphyrin III + 3 Hydrogen peroxide (R04178, EC 1.3.3.15). Catalysed by protoporphyrinogen/coproporphyrinogen III oxidase: MAP4_1014.
8. Coproporphyrin III => Fe-coproporphyrin III. Fe-coproporphyrin III + 2 H+ <=> Coproporphyrin III + Fe2+ (R11329, EC 4.99.1.9). Catalysed by protoporphyrin/coproporphyrin ferrochelatase: MAP4_2642.
9. Fe-coproporphyrin III => Heme. Fe-coproporphyrin III + 2 Hydrogen peroxide <=> Heme + 2 CO2 + 4 H2O (R11522, EC 1.3.98.5). Catalysed by hydrogen peroxide-dependent heme synthase: MAP4_1015.

Siroheme biosynthesis, glutamyl-tRNA => siroheme (module M00846, complete in this genome):
1. L-Glutamyl-tRNA(Glu) => (S)-4-Amino-5-oxopentanoate. Reaction R04109 (MAP4_4122), as in step 1 of module M00926.
2. (S)-4-Amino-5-oxopentanoate => 5-Aminolevulinate. Reaction R02272 (MAP4_4142), as in step 2 of module M00926.
3. 5-Aminolevulinate => Porphobilinogen. Reaction R00036 (MAP4_4125), as in step 3 of module M00926.
4. Porphobilinogen => Hydroxymethylbilane. Reaction R00084 (MAP4_4123), as in step 4 of module M00926.
5. Hydroxymethylbilane => Uroporphyrinogen III. Reaction R03165 (MAP4_0064, MAP4_4124), as in step 5 of module M00926.
6. Uroporphyrinogen III => Precorrin 2. 2 S-Adenosyl-L-methionine + Uroporphyrinogen III <=> 2 S-Adenosyl-L-homocysteine + Precorrin 2 (R03194, EC 2.1.1.107). Catalysed by uroporphyrin-III C-methyltransferase / precorrin-2 dehydrogenase / sirohydrochlorin ferrochelatase: MAP4_0889; uroporphyrinogen III methyltransferase / synthase: MAP4_4124.
7. Precorrin 2 => Sirohydrochlorin. Precorrin 2 + NAD+ <=> Sirohydrochlorin + NADH + H+ (R03947, EC 1.3.1.76). Catalysed by uroporphyrin-III C-methyltransferase / precorrin-2 dehydrogenase / sirohydrochlorin ferrochelatase: MAP4_0889.
8. Sirohydrochlorin => Siroheme. Siroheme + 2 H+ <=> Fe2+ + Sirohydrochlorin (R02864, EC 4.99.1.4). Catalysed by uroporphyrin-III C-methyltransferase / precorrin-2 dehydrogenase / sirohydrochlorin ferrochelatase: MAP4_0889.

Cobalamin biosynthesis, aerobic, uroporphyrinogen III => precorrin 2 => cobyrinate a,c-diamide (module M00925, partly present):
1. Uroporphyrinogen III => Precorrin 2. Reaction R03194 (MAP4_0889, MAP4_4124), as in step 6 of module M00846.
2. Precorrin 2 => Precorrin 3A. S-Adenosyl-L-methionine + Precorrin 2 <=> S-Adenosyl-L-homocysteine + Precorrin 3A + H+ (R03948, EC 2.1.1.130). Catalysed by precorrin-2 C20-methyltransferase / precorrin-3B C17-methyltransferase: MAP4_2016.
3. Precorrin 3A => Precorrin 3B. Precorrin 3A + Oxygen + NADH + H+ <=> Precorrin 3B + NAD+ + H2O (R05217, EC 1.14.13.83). Catalysed by precorrin-3B synthase: MAP4_2018.
4. Precorrin 3B => Precorrin 4. S-Adenosyl-L-methionine + Precorrin 3B <=> S-Adenosyl-L-homocysteine + Precorrin 4 (R05180, EC 2.1.1.131). Catalysed by precorrin-2 C20-methyltransferase / precorrin-3B C17-methyltransferase: MAP4_2016.
5. Precorrin 4 => Precorrin 5. S-Adenosyl-L-methionine + Precorrin 4 <=> S-Adenosyl-L-homocysteine + Precorrin 5 (R05181, EC 2.1.1.133). Catalysed by precorrin-4/cobalt-precorrin-4 C11-methyltransferase: MAP4_2012.
6. Precorrin 5 => Precorrin 6X. Precorrin 6X + Acetate + S-Adenosyl-L-homocysteine <=> Precorrin 5 + S-Adenosyl-L-methionine + H2O (R05219, EC 2.1.1.152). Catalysed by precorrin-6A synthase: MAP4_2972.
7. Precorrin 6X => Precorrin 6Y. Precorrin 6Y + NADP+ <=> Precorrin 6X + NADPH + H+ (R05150, EC 1.3.1.54). Catalysed by precorrin-6A/cobalt-precorrin-6A reductase: MAP4_2013.
8. Precorrin 6Y => Precorrin 8X. 2 S-Adenosyl-L-methionine + Precorrin 6Y <=> 2 S-Adenosyl-L-homocysteine + Precorrin 8X + CO2 (R05149, EC 2.1.1.132). Catalysed by precorrin-6B C5,15-methyltransferase / cobalt-precorrin-6B C5,C15-methyltransferase: MAP4_2011.
9. Precorrin 8X <=> Hydrogenobyrinate (R05177, EC 5.4.99.61). Catalysed by precorrin-8X/cobalt-precorrin-8 methylmutase: MAP4_2017.
10. Hydrogenobyrinate => Hydrogenobyrinate a,c diamide. Hydrogenobyrinate + 2 L-Glutamine + 2 ATP + 2 H2O <=> Hydrogenobyrinate a,c diamide + 2 Orthophosphate + 2 L-Glutamate + 2 ADP (R05224, EC 6.3.5.9). Catalysed by cobyrinic acid a,c-diamide synthase: MAP4_0888.
11. Hydrogenobyrinate a,c diamide => Cob(II)yrinate a,c diamide. Hydrogenobyrinate a,c diamide + Cobalt ion + ATP + H2O <=> Cob(II)yrinate a,c diamide + Orthophosphate + ADP + H+ (R05227, EC 6.6.1.2). Catalysed by cobaltochelatase CobN: MAP4_2023.

Heme biosynthesis, plants and bacteria, glutamate => heme (module M00121, partly present):
1. L-Glutamate => L-Glutamyl-tRNA(Glu). tRNA(Glu) + L-Glutamate + ATP <=> L-Glutamyl-tRNA(Glu) + Diphosphate + AMP (R05578, EC 6.1.1.17). Catalysed by glutamyl-tRNA synthetase: MAP4_0771.
2. L-Glutamyl-tRNA(Glu) => (S)-4-Amino-5-oxopentanoate. Reaction R04109 (MAP4_4122), as in step 1 of module M00926.
3. (S)-4-Amino-5-oxopentanoate => 5-Aminolevulinate. Reaction R02272 (MAP4_4142), as in step 2 of module M00926.
4. 5-Aminolevulinate => Porphobilinogen. Reaction R00036 (MAP4_4125), as in step 3 of module M00926.
5. Porphobilinogen => Hydroxymethylbilane. Reaction R00084 (MAP4_4123), as in step 4 of module M00926.
6. Hydroxymethylbilane => Uroporphyrinogen III. Reaction R03165 (MAP4_0064, MAP4_4124), as in step 5 of module M00926.
7. Uroporphyrinogen III => Coproporphyrinogen III. Reaction R03197 (MAP4_1013), as in step 6 of module M00926.
8. Coproporphyrinogen III => Protoporphyrinogen IX. Reaction R03220 or R06895.
9. Protoporphyrinogen IX => Protoporphyrin. Protoporphyrinogen IX + 3 Oxygen <=> Protoporphyrin + 3 Hydrogen peroxide (R03222, EC 1.3.3.4). Catalysed by protoporphyrinogen/coproporphyrinogen III oxidase: MAP4_1014.
10. Protoporphyrin => Heme. Protoporphyrin + Fe2+ <=> Heme + 2 H+ (R00310, EC 4.98.1.1). Catalysed by protoporphyrin/coproporphyrin ferrochelatase: MAP4_2642.

Further reactions:
Cobalt-sirohydrochlorin => Cobalt-factor III. Cobalt-sirohydrochlorin + S-Adenosyl-L-methionine <=> Cobalt-factor III + S-Adenosyl-L-homocysteine (R05808, EC 2.1.1.151). Catalysed by precorrin-2 C20-methyltransferase / precorrin-3B C17-methyltransferase: MAP4_2016.
Cobalt-precorrin 4 => Cobalt-precorrin 5A. Cobalt-precorrin 4 + S-Adenosyl-L-methionine <=> Cobalt-precorrin 5A + S-Adenosyl-L-homocysteine (R05810, EC 2.1.1.271). Catalysed by precorrin-4/cobalt-precorrin-4 C11-methyltransferase: MAP4_2012.
Cobalt-precorrin 6 => Cobalt-dihydro-precorrin 6. Cobalt-precorrin 6 + NADH + H+ <=> Cobalt-dihydro-precorrin 6 + NAD+ (R05812, EC 1.3.1.106). Catalysed by precorrin-6A/cobalt-precorrin-6A reductase: MAP4_2013.
Cobalt-dihydro-precorrin 6 => Cobalt-precorrin 7. Cobalt-dihydro-precorrin 6 + S-Adenosyl-L-methionine <=> Cobalt-precorrin 7 + S-Adenosyl-L-homocysteine + CO2 (R07774, EC 2.1.1.196). Catalysed by precorrin-6B C5,15-methyltransferase / cobalt-precorrin-6B C5,C15-methyltransferase: MAP4_2011.
Cobalt-precorrin 7 => Cobalt-precorrin 8. Cobalt-precorrin 7 + S-Adenosyl-L-methionine <=> Cobalt-precorrin 8 + S-Adenosyl-L-homocysteine (R07775, EC 2.1.1.289). Catalysed by precorrin-6B C5,15-methyltransferase / cobalt-precorrin-6B C5,C15-methyltransferase: MAP4_2011.
Cobalt-precorrin 8 <=> Cobyrinate (R05814, EC 5.4.99.60). Catalysed by precorrin-8X/cobalt-precorrin-8 methylmutase: MAP4_2017.
Cobyrinate => Cob(II)yrinate a,c diamide. Cobyrinate + 2 L-Glutamine + 2 ATP + 2 H2O <=> Cob(II)yrinate a,c diamide + 2 L-Glutamate + 2 ADP + 2 Orthophosphate (R05815, EC 6.3.5.11). Catalysed by cobyrinic acid a,c-diamide synthase: MAP4_0888.
Cob(I)yrinate a,c diamide => Adenosyl cobyrinate a,c diamide. Cob(I)yrinate a,c diamide + ATP <=> Adenosyl cobyrinate a,c diamide + Triphosphate (R05220, EC 2.5.1.17). Catalysed by cob(I)alamin adenosyltransferase: MAP4_1375; cob(I)alamin adenosyltransferase: MAP4_0887.
Uroporphyrinogen I => Coproporphyrinogen I. Uroporphyrinogen I <=> Coproporphyrinogen I + 4 CO2 (R04972, EC 4.1.1.37). Catalysed by uroporphyrinogen decarboxylase: MAP4_1013.
Protoporphyrin => Magnesium protoporphyrin. ATP + Protoporphyrin + Magnesium cation + H2O <=> ADP + Orthophosphate + Magnesium protoporphyrin + 2 H+ (R03877, EC 6.6.1.1). Catalysed by magnesium chelatase subunit D: MAP4_0886; magnesium chelatase subunit I: MAP4_2955.
Fe2+ => Fe3+. Oxygen + 4 Fe2+ + 4 H+ <=> 4 Fe3+ + 2 H2O (R00078, EC 1.16.3.1). Catalysed by bacterioferritin: MAP4_2244; multicopper oxidase: MAP4_3163.
Biliverdin => Bilirubin. Bilirubin + Oxidised coenzyme F420-(gamma-Glu)n <=> Biliverdin + Reduced coenzyme F420-(gamma-Glu)n (R12481, EC 1.3.98.-). Catalysed by F420H(2)-dependent biliverdin reductase: MAP4_2008.
Heme => Heme O. Heme + H2O + trans,trans-Farnesyl diphosphate <=> Heme O + Diphosphate (R07411, EC 2.5.1.141). Catalysed by heme o synthase: MAP4_2674.
Heme O => Heme A. Heme O + H2O + 2 Acceptor <=> Heme A + 2 Reduced acceptor (R07412, EC 1.17.99.9). Catalysed by heme a synthase: MAP4_2671.
Cob(I)alamin => Cobamide coenzyme. ATP + Cob(I)alamin <=> Triphosphate + Cobamide coenzyme (R01492, EC 2.5.1.17). Catalysed by cob(I)alamin adenosyltransferase: MAP4_1375; cob(I)alamin adenosyltransferase: MAP4_0887.
Cobinamide => Adenosyl cobinamide. ATP + Cobinamide <=> Triphosphate + Adenosyl cobinamide (R07268, EC 2.5.1.17). Catalysed by cob(I)alamin adenosyltransferase: MAP4_1375; cob(I)alamin adenosyltransferase: MAP4_0887.

Modules complete in this genome:
Cobalamin biosynthesis, cobyrinate a,c-diamide => cobalamin (M00122)
Siroheme biosynthesis, glutamyl-tRNA => siroheme (M00846)
Heme biosynthesis, bacteria, glutamyl-tRNA => coproporphyrin III => heme (M00926)
